Cardiolipin Biosynthesis CL(18:2(9Z,12Z)/22:5(4Z,7Z,10Z,13Z,16Z)/14:0/18:4(6Z,9Z,12Z,15Z)) (PW302242)

Organism: Mus musculus
Category: Metabolic
Propagated by homology from PW220194

Description
Cardiolipin (CL) is an important component of the inner mitochondrial membrane where it constitutes about 20% of the total lipid composition. It is essential for the optimal function of numerous enzymes that are involved in mitochondrial energy metabolism (Wikipedia). Cardiolipin biosynthesis occurs mainly in the mitochondria, but there also exists an alternative synthesis route for CDP-diacylglycerol that takes place in the endoplasmic reticulum. This second route may supplement this pathway. All membrane-localized enzymes are coloured dark green in the image. First, dihydroxyacetone phosphate (or glycerone phosphate) from glycolysis is used by the cytosolic enzyme glycerol-3-phosphate dehydrogenase [NAD(+)] to synthesize sn-glycerol 3-phosphate. Second, the mitochondrial outer membrane enzyme glycerol-3-phosphate acyltransferase esterifies an acyl-group to the sn-1 position of sn-glycerol 3-phosphate to form 1-acyl-sn-glycerol 3-phosphate (lysophosphatidic acid or LPA). Third, the enzyme 1-acyl-sn-glycerol-3-phosphate acyltransferase converts LPA into phosphatidic acid (PA or 1,2-diacyl-sn-glycerol 3-phosphate) by esterifying an acyl-group to the sn-2 position of the glycerol backbone. PA is then transferred to the inner mitochondrial membrane to continue cardiolipin synthesis. Fourth, magnesium-dependent phosphatidate cytidylyltransferase catalyzes the conversion of PA into CDP-diacylglycerol. Fifth, CDP-diacylglycerol--glycerol-3-phosphate 3-phosphatidyltransferase synthesizes phosphatidylglycerophosphate (PGP). Sixth, phosphatidylglycerophosphatase and protein-tyrosine phosphatase dephosphorylates PGP to form phosphatidylglycerol (PG). Last, cardiolipin synthase catalyzes the synthesis of cardiolipin by transferring a phosphatidyl group from a second CDP-diacylglycerol to PG. It requires a divalent metal cation cofactor.

Reactions among these elements
1. Dihydroxyacetone phosphate + NADH => Glycerol 3-phosphate + NAD; catalyst: Glycerol-3-phosphate dehydrogenase [NAD(+)], cytoplasmic (Gpd1)
2. Linoleoyl-CoA + Glycerol 3-phosphate => Coenzyme A + LysoPA(18:2(9Z,12Z)/0:0); catalyst: Glycerol-3-phosphate acyltransferase (Gpam), glycerol-3-phosphate acyltransferase
3. LysoPA(18:2(9Z,12Z)/0:0) + Osbondoyl-CoA => PA(18:2(9Z,12Z)/22:5(4Z,7Z,10Z,13Z,16Z)) + Coenzyme A; catalyst: 1-Acyl-sn-glycerol-3-phosphate acyltransferase epsilon (Agpat5)
4. Cytidine triphosphate + PA(18:2(9Z,12Z)/22:5(4Z,7Z,10Z,13Z,16Z)) => Pyrophosphate + CDP-DG(18:2(9Z,12Z)/22:5(4Z,7Z,10Z,13Z,16Z)); catalyst: Phosphatidate cytidylyltransferase 2 (Cds2)
5. CDP-DG(18:2(9Z,12Z)/22:5(4Z,7Z,10Z,13Z,16Z)) + Glycerol 3-phosphate => PGP(18:2(9Z,12Z)/22:5(4Z,7Z,10Z,13Z,16Z)) + Cytidine monophosphate; catalyst: CDP-diacylglycerol--glycerol-3-phosphate 3-phosphatidyltransferase, mitochondrial (Pgs1)

Proteins
Glycerol-3-phosphate dehydrogenase [NAD(+)], cytoplasmic (Gpd1, P13707); Glycerol-3-phosphate dehydrogenase [NAD(+)], cytoplasmic (Gpd1, Q5DTS5); 1-Acyl-sn-glycerol-3-phosphate acyltransferase epsilon (Agpat5, Q9D1E8); 1-acyl-sn-glycerol-3-phosphate acyltransferase epsilon (Agpat5, Q8CGN6); Phosphatidate cytidylyltransferase 2 (Cds2, Q99L43); Phosphatidate cytidylyltransferase 2 (Cds2, Q6NSU1); CDP-diacylglycerol--glycerol-3-phosphate 3-phosphatidyltransferase, mitochondrial (Pgs1, Q8BHF7); CDP-diacylglycerol--glycerol-3-phosphate 3-phosphatidyltransferase, mitochondrial (Pgs1, Q8R4R7); Phosphatidylglycerophosphatase and protein-tyrosine phosphatase 1 (Ptpmt1, Q66GT5); Phosphatidylglycerophosphatase and protein-tyrosine phosphatase 1 (Ptpmt1, Q9D622); Glycerol-3-phosphate acyltransferase; Cardiolipin synthase

Genes in the diagram
Gpam, Crls1

Metabolites
CDP-DG(18:2(9Z,12Z)/22:5(4Z,7Z,10Z,13Z,16Z)); Coenzyme A; Cytidine monophosphate; Cytidine triphosphate; Dihydroxyacetone phosphate; Glycerol 3-phosphate; Hydrogen Ion; Linoleoyl-CoA; LysoPA(18:2(9Z,12Z)/0:0); NAD; NADH; Osbondoyl-CoA; PA(18:2(9Z,12Z)/22:5(4Z,7Z,10Z,13Z,16Z)); PG(16:0/16:0); PGP(18:2(9Z,12Z)/22:5(4Z,7Z,10Z,13Z,16Z)); Phosphate; Pyrophosphate; Water